One subsystem of GCA_000165735.1 (dienerlab/2026_strain_course), a genome-scale metabolic model of an organism or community that the file does not name: 17 reactions and 2 genes.

reaction | equation | compartment | EC | gene rule | PMID
(S)-malate hydro-lyase (fumarate-forming) | L-Malate <=> H2O + Fumarate | cytosol | 4.2.1.2 | GL538208_1_277 | -
fumarate reductase | Fumarate + Menaquinol 8 => Succinate + Menaquinone 8 | cytosol | 1.3.5.1 | - | -
Succinate:CoA ligase (ADP-forming) | ATP + CoA + Succinate <=> Phosphate + ADP + Succinyl-CoA | cytosol | 6.2.1.5 | - | -
fumarate reductase complex (i.e. FRD, involved in anaerobic respiration, repressed in aerobic respiration) | Succinate + Ubiquinone-8 => Fumarate + Ubiquinol-8 | cytosol | 1.3.5.1 | - | -
fumarate reductase | Fumarate + 2-Demethylmenaquinol 8 => Succinate + 2-Demethylmenaquinone 8 | cytosol | 1.3.5.1 | - | -
Succinic dehydrogenase | Succinate + Ubiquinone-6 => Fumarate + Ubiquinol-6 | cytosol | 1.3.5.1 | - | -
fumarate reductase | Fumarate + Menaquinol6 => Succinate + Menaquinone6 | cytosol | 1.3.5.1 | - | -
succinate dehydrogenase (menaquinol 7:0 proton) | Fumarate [cytosol] + mql7 [extracellular space] <=> Succinate [cytosol] + Menaquinone 7 [extracellular space] | several | 1.3.5.1 | - | -
succinate dehydrogenase (methylmenaquinol 7: 0proton) | Fumarate [cytosol] + methymenaquinol 7 [extracellular space] => Succinate [cytosol] + methylmenaquinone 7 [extracellular space] | several | 1.3.5.1 | - | -
citrate hydroxymutase | Citrate <=> Isocitrate | cytosol | 4.2.1.3 | GL538177_1_49 | -
isocitrate hydro-lyase (cis-aconitate-forming) | Isocitrate <=> H2O + cis-Aconitate | cytosol | 4.2.1.3 | GL538177_1_49 | -
citrate hydro-lyase (cis-aconitate-forming) | Citrate <=> H2O + cis-Aconitate | cytosol | 4.2.1.3 | GL538177_1_49 | -
isocitrate hydro-lyase (cis-aconitate-forming) | D-threo-Isocitric acid <=> H2O + cis-Aconitate | cytosol | 4.2.1.3 | GL538177_1_49 | -
isocitrate hydro-lyase (cis-aconitate-forming) | D-erythro-Isocitric acid <=> H2O + cis-Aconitate | cytosol | 4.2.1.3 | GL538177_1_49 | -
Itaconate:CoA ligase (ADP-forming) | H+ + ATP + CoA + Itaconate <=> Phosphate + ADP + Itaconyl-CoA | cytosol | 6.2.1.5 | - | -
citrate hydroxymutase | Citrate <=> D-threo-Isocitric acid | cytosol | 4.2.1.3 | GL538177_1_49 | -
citrate hydroxymutase | Citrate <=> D-erythro-Isocitric acid | cytosol | 4.2.1.3 | GL538177_1_49 | -

Subsystem: TCA cycle V (2-oxoglutarate synthase)